# Cardiolipin Biosynthesis CL(a-15:0/18:2(9Z,11Z)/19:0/25:0) (SMP0323810)

Organism: Mus musculus
Category: Metabolite Pathway / Metabolic

## Summary
Cardiolipin (CL) is an important component of the inner mitochondrial membrane where it constitutes about 20% of the total lipid composition. It is essential for the optimal function of numerous enzymes that are involved in mitochondrial energy metabolism (Wikipedia). Cardiolipin biosynthesis occurs mainly in the mitochondria, but there also exists an alternative synthesis route for CDP-diacylglycerol that takes place in the endoplasmic reticulum. This second route may supplement this pathway. All membrane-localized enzymes are coloured dark green in the image. First, dihydroxyacetone phosphate (or glycerone phosphate) from glycolysis is used by the cytosolic enzyme glycerol-3-phosphate dehydrogenase [NAD(+)] to synthesize sn-glycerol 3-phosphate. Second, the mitochondrial outer membrane enzyme glycerol-3-phosphate acyltransferase esterifies an acyl-group to the sn-1 position of sn-glycerol 3-phosphate to form 1-acyl-sn-glycerol 3-phosphate (lysophosphatidic acid or LPA). Third, the enzyme 1-acyl-sn-glycerol-3-phosphate acyltransferase converts LPA into phosphatidic acid (PA or 1,2-diacyl-sn-glycerol 3-phosphate) by esterifying an acyl-group to the sn-2 position of the glycerol backbone. PA is then transferred to the inner mitochondrial membrane to continue cardiolipin synthesis. Fourth, magnesium-dependent phosphatidate cytidylyltransferase catalyzes the conversion of PA into CDP-diacylglycerol. Fifth, CDP-diacylglycerol--glycerol-3-phosphate 3-phosphatidyltransferase synthesizes phosphatidylglycerophosphate (PGP). Sixth, phosphatidylglycerophosphatase and protein-tyrosine phosphatase dephosphorylates PGP to form phosphatidylglycerol (PG). Last, cardiolipin synthase catalyzes the synthesis of cardiolipin by transferring a phosphatidyl group from a second CDP-diacylglycerol to PG. It requires a divalent metal cation cofactor.

## References
PMID 3027100, PMID 3755721, PMID 3015943, PMID 1721057, PMID 16682971, PMID 16141072